One subsystem of Rectum.out.p_ctg.gfa.seq.fa.len.circular.fa.047 (ParkinsonLab/ChickenGIT_modeling), a genome-scale metabolic model of an organism or community that the file does not name: 5 reactions and 2 genes.

- H+ + NADH + Maleylacetate => NAD + 3-Oxoadipate in the cytosol. 3-oxoadipate:NAD+ oxidoreductase (EC 1.3.1.32), encoded by Rectum_out_p_ctg_gfa_seq_fa_len_circular_1582658_1584088. KEGG R02988; MetaNetX MNXR107871.
- H+ + NADPH + Maleylacetate => NADP + 3-Oxoadipate in the cytosol. 3-oxoadipate:NADP+ oxidoreductase (EC 1.3.1.32), encoded by Rectum_out_p_ctg_gfa_seq_fa_len_circular_1582658_1584088. KEGG R02989; MetaNetX MNXR107872.
- H2O + NAD + Vanillin => 2 H+ + NADH + Vanillate in the cytosol. vanillin:NAD oxidoreductase (EC 1.2.1.67), encoded by Rectum_out_p_ctg_gfa_seq_fa_len_circular_1582649_1584064. KEGG R05699; MetaNetX MNXR105208.
- H2O + NAD + Protocatechualdehyde <=> H+ + NADH + Protocatechuate in the cytosol. Vanillin: NAD oxidoreductase (34dhbald) (EC 1.2.1.67), encoded by Rectum_out_p_ctg_gfa_seq_fa_len_circular_1582649_1584064.
- H+ + NADH + 5-Methylmaleylacetate => NAD + 2-Methyl-3-oxoadipate in the cytosol. maleylacetate reductase (EC 1.3.1.32), encoded by Rectum_out_p_ctg_gfa_seq_fa_len_circular_1582658_1584088.

Genes: Rectum_out_p_ctg_gfa_seq_fa_len_circular_1582658_1584088, Rectum_out_p_ctg_gfa_seq_fa_len_circular_1582649_1584064

Subsystem: pinoresinol degradation